A KEGG organism pathway
Organism: Microbacterium sp. PAMC 28756 (Prokaryotes > Bacteria > Actinomycetota > Microbacterium)
The steps and any description are KEGG's general ones. This genome's genes are matched to them by orthology.

Reaction sequence 1
1) Pyruvate => (S)-2-Acetolactate. (S)-2-Acetolactate + CO2 <=> 2 Pyruvate (R00226, EC 2.2.1.6). Catalysed by acetolactate synthase I/II/III large subunit: AXH82_11210, AXH82_13795; acetolactate synthase I/III small subunit: AXH82_13800.
2) (S)-2-Acetolactate <=> 3-Hydroxy-3-methyl-2-oxobutanoic acid (R05071, EC 1.1.1.86). Catalysed by ketol-acid reductoisomerase: AXH82_13805.
3) 3-Hydroxy-3-methyl-2-oxobutanoic acid => (R)-2,3-Dihydroxy-3-methylbutanoate. (R)-2,3-Dihydroxy-3-methylbutanoate + NADP+ <=> 3-Hydroxy-3-methyl-2-oxobutanoic acid + NADPH + H+ (R04440, EC 1.1.1.86). Catalysed by ketol-acid reductoisomerase: AXH82_13805.
Alternative to steps 2-3: (S)-2-Acetolactate => (R)-2,3-Dihydroxy-3-methylbutanoate. (R)-2,3-Dihydroxy-3-methylbutanoate + NADP+ <=> (S)-2-Acetolactate + NADPH + H+ (R04439, EC 1.1.1.86). Catalysed by ketol-acid reductoisomerase: AXH82_13805.
4) (R)-2,3-Dihydroxy-3-methylbutanoate => 3-Methyl-2-oxobutanoic acid. (R)-2,3-Dihydroxy-3-methylbutanoate <=> 3-Methyl-2-oxobutanoic acid + H2O (R04441, EC 4.2.1.9). Catalysed by dihydroxy-acid dehydratase: AXH82_13790.
5) 3-Methyl-2-oxobutanoic acid <=> L-Valine. L-Valine + 2-Oxoglutarate <=> 3-Methyl-2-oxobutanoic acid + L-Glutamate (R01214, EC 2.6.1.42). Catalysed by branched-chain amino acid aminotransferase: AXH82_13895.
6) New starting compound: 2-Oxobutanoate => (S)-2-Aceto-2-hydroxybutanoate. Pyruvate + 2-Oxobutanoate <=> (S)-2-Aceto-2-hydroxybutanoate + CO2 (R08648, EC 2.2.1.6). Catalysed by acetolactate synthase I/II/III large subunit: AXH82_11210, AXH82_13795; acetolactate synthase I/III small subunit: AXH82_13800.
7) (S)-2-Aceto-2-hydroxybutanoate <=> (R)-3-Hydroxy-3-methyl-2-oxopentanoate (R05069, EC 1.1.1.86). Catalysed by ketol-acid reductoisomerase: AXH82_13805.
8) (R)-3-Hydroxy-3-methyl-2-oxopentanoate => (R)-2,3-Dihydroxy-3-methylpentanoate. (R)-2,3-Dihydroxy-3-methylpentanoate + NADP+ <=> (R)-3-Hydroxy-3-methyl-2-oxopentanoate + NADPH + H+ (R05068, EC 1.1.1.86). Catalysed by ketol-acid reductoisomerase: AXH82_13805.
9) (R)-2,3-Dihydroxy-3-methylpentanoate => (S)-3-Methyl-2-oxopentanoic acid. (R)-2,3-Dihydroxy-3-methylpentanoate <=> (S)-3-Methyl-2-oxopentanoic acid + H2O (R05070, EC 4.2.1.9). Catalysed by dihydroxy-acid dehydratase: AXH82_13790.
10) (S)-3-Methyl-2-oxopentanoic acid <=> L-Isoleucine. L-Isoleucine + 2-Oxoglutarate <=> (S)-3-Methyl-2-oxopentanoic acid + L-Glutamate (R02199, EC 2.6.1.42). Catalysed by branched-chain amino acid aminotransferase: AXH82_13895.

Reaction sequence 2
1) L-Aspartate => 4-Phospho-L-aspartate. ATP + L-Aspartate <=> ADP + 4-Phospho-L-aspartate (R00480, EC 2.7.2.4). Catalysed by aspartate kinase: AXH82_02380.
2) 4-Phospho-L-aspartate => L-Aspartate 4-semialdehyde. L-Aspartate 4-semialdehyde + Orthophosphate + NADP+ <=> 4-Phospho-L-aspartate + NADPH + H+ (R02291, EC 1.2.1.11). Catalysed by aspartate-semialdehyde dehydrogenase: AXH82_02375.
3) L-Aspartate 4-semialdehyde => (2S,4S)-4-Hydroxy-2,3,4,5-tetrahydrodipicolinate. L-Aspartate 4-semialdehyde + Pyruvate <=> (2S,4S)-4-Hydroxy-2,3,4,5-tetrahydrodipicolinate + H2O (R10147, EC 4.3.3.7). Catalysed by 4-hydroxy-tetrahydrodipicolinate synthase: AXH82_05140, AXH82_06085, AXH82_13560.
4) (2S,4S)-4-Hydroxy-2,3,4,5-tetrahydrodipicolinate => 2,3,4,5-Tetrahydrodipicolinate. 2,3,4,5-Tetrahydrodipicolinate + NAD+ + H2O <=> (2S,4S)-4-Hydroxy-2,3,4,5-tetrahydrodipicolinate + NADH + H+ (R04198, EC 1.17.1.8). Catalysed by 4-hydroxy-tetrahydrodipicolinate reductase: AXH82_13515. Alternatively: 2,3,4,5-Tetrahydrodipicolinate + NADP+ + H2O <=> (2S,4S)-4-Hydroxy-2,3,4,5-tetrahydrodipicolinate + NADPH + H+ (R04199, EC 1.17.1.8). Catalysed by 4-hydroxy-tetrahydrodipicolinate reductase: AXH82_13515.
5) 2,3,4,5-Tetrahydrodipicolinate => N-Succinyl-2-L-amino-6-oxoheptanedioate. Succinyl-CoA + 2,3,4,5-Tetrahydrodipicolinate + H2O <=> CoA + N-Succinyl-2-L-amino-6-oxoheptanedioate (R04365, EC 2.3.1.117). Catalysed by 2,3,4,5-tetrahydropyridine-2,6-dicarboxylate N-succinyltransferase: AXH82_12195.
6) N-Succinyl-2-L-amino-6-oxoheptanedioate => N-Succinyl-LL-2,6-diaminoheptanedioate. N-Succinyl-LL-2,6-diaminoheptanedioate + 2-Oxoglutarate <=> N-Succinyl-2-L-amino-6-oxoheptanedioate + L-Glutamate (R04475, EC 2.6.1.17). Catalysed by acetylornithine/N-succinyldiaminopimelate aminotransferase: AXH82_00350; N-succinyldiaminopimelate aminotransferase: AXH82_12365.
7) N-Succinyl-LL-2,6-diaminoheptanedioate => LL-2,6-Diaminoheptanedioate. N-Succinyl-LL-2,6-diaminoheptanedioate + H2O <=> Succinate + LL-2,6-Diaminoheptanedioate (R02734, EC 3.5.1.18). Catalysed by succinyl-diaminopimelate desuccinylase: AXH82_12200.
8) LL-2,6-Diaminoheptanedioate <=> meso-2,6-Diaminoheptanedioate (R02735, EC 5.1.1.7). Catalysed by diaminopimelate epimerase: AXH82_13620.
9) meso-2,6-Diaminoheptanedioate => L-Lysine. meso-2,6-Diaminoheptanedioate <=> L-Lysine + CO2 (R00451, EC 4.1.1.20). Catalysed by diaminopimelate decarboxylase: AXH82_13095.

Reaction sequence 3 (genes listed for only part of it)
1) L-Aspartate => 4-Phospho-L-aspartate. Reaction R00480 (AXH82_02380), as in step 1 of reaction sequence 2.
2) 4-Phospho-L-aspartate => L-Aspartate 4-semialdehyde. Reaction R02291 (AXH82_02375), as in step 2 of reaction sequence 2.
3) L-Aspartate 4-semialdehyde => L-Homoserine. L-Homoserine + NAD+ <=> L-Aspartate 4-semialdehyde + NADH + H+ (R01773, EC 1.1.1.3). Catalysed by homoserine dehydrogenase: AXH82_13100. Alternatively: L-Homoserine + NADP+ <=> L-Aspartate 4-semialdehyde + NADPH + H+ (R01775, EC 1.1.1.3). Catalysed by homoserine dehydrogenase: AXH82_13100.
4) L-Homoserine => O-Succinyl-L-homoserine. Succinyl-CoA + L-Homoserine <=> CoA + O-Succinyl-L-homoserine (R01777, EC 2.3.1.46). Catalysed by homoserine O-acetyltransferase/O-succinyltransferase: AXH82_12810.
5) O-Succinyl-L-homoserine => L-Cystathionine. O-Succinyl-L-homoserine + L-Cysteine <=> L-Cystathionine + Succinate (R03260, EC 2.5.1.48). Catalysed by cystathionine gamma-synthase: AXH82_02510.
6) From the product of step 3: L-Homoserine => O-Phospho-L-homoserine. ATP + L-Homoserine <=> ADP + O-Phospho-L-homoserine (R01771, EC 2.7.1.39). Catalysed by homoserine kinase: AXH82_13105.
7) O-Phospho-L-homoserine => L-Cystathionine. Reaction R13363. No gene is listed for this step.
8) L-Cystathionine => L-Homocysteine. L-Cystathionine + H2O <=> L-Homocysteine + Ammonia + Pyruvate (R01286, EC 4.4.1.13). Catalysed by cysteine-S-conjugate beta-lyase: AXH82_15780.
9) L-Homocysteine => L-Methionine. 5-Methyltetrahydropteroyltri-L-glutamate + L-Homocysteine <=> Tetrahydropteroyltri-L-glutamate + L-Methionine (R04405, EC 2.1.1.14). Catalysed by 5-methyltetrahydropteroyltriglutamate--homocysteine methyltransferase: AXH82_00495.

Reaction sequence 4
1) 5-Phospho-alpha-D-ribose 1-diphosphate => 1-(5-Phospho-D-ribosyl)-ATP. 1-(5-Phospho-D-ribosyl)-ATP + Diphosphate <=> ATP + 5-Phospho-alpha-D-ribose 1-diphosphate (R01071, EC 2.4.2.17). Catalysed by ATP phosphoribosyltransferase: AXH82_14925.
2) 1-(5-Phospho-D-ribosyl)-ATP => Phosphoribosyl-AMP. 1-(5-Phospho-D-ribosyl)-ATP + H2O <=> Phosphoribosyl-AMP + Diphosphate (R04035, EC 3.6.1.31). Catalysed by phosphoribosyl-ATP pyrophosphohydrolase: hisE (AXH82_14930).
3) Phosphoribosyl-AMP => 5-(5-Phospho-D-ribosylaminoformimino)-1-(5-phosphoribosyl)-imidazole-4-carboxamide. Phosphoribosyl-AMP + H2O <=> 5-(5-Phospho-D-ribosylaminoformimino)-1-(5-phosphoribosyl)-imidazole-4-carboxamide (R04037, EC 3.5.4.19). Catalysed by phosphoribosyl-AMP cyclohydrolase: AXH82_14915.
4) 5-(5-Phospho-D-ribosylaminoformimino)-1-(5-phosphoribosyl)-imidazole-4-carboxamide <=> N-(5'-Phospho-D-1'-ribulosylformimino)-5-amino-1-(5''-phospho-D-ribosyl)-4-imidazolecarboxamide (R04640, EC 5.3.1.16). Catalysed by phosphoribosyl isomerase A: AXH82_00465.
5) N-(5'-Phospho-D-1'-ribulosylformimino)-5-amino-1-(5''-phospho-D-ribosyl)-4-imidazolecarboxamide => D-erythro-1-(Imidazol-4-yl)glycerol 3-phosphate. N-(5'-Phospho-D-1'-ribulosylformimino)-5-amino-1-(5''-phospho-D-ribosyl)-4-imidazolecarboxamide + L-Glutamine <=> D-erythro-1-(Imidazol-4-yl)glycerol 3-phosphate + 1-(5'-Phosphoribosyl)-5-amino-4-imidazolecarboxamide + L-Glutamate (R04558, EC 4.3.2.10). Catalysed by imidazole glycerol-phosphate synthase subunit HisF: AXH82_14920; imidazole glycerol-phosphate synthase subunit HisH: AXH82_00470.
6) D-erythro-1-(Imidazol-4-yl)glycerol 3-phosphate => 3-(Imidazol-4-yl)-2-oxopropyl phosphate. D-erythro-1-(Imidazol-4-yl)glycerol 3-phosphate <=> 3-(Imidazol-4-yl)-2-oxopropyl phosphate + H2O (R03457, EC 4.2.1.19). Catalysed by imidazoleglycerol-phosphate dehydratase: AXH82_00475.
7) 3-(Imidazol-4-yl)-2-oxopropyl phosphate => L-Histidinol phosphate. L-Histidinol phosphate + 2-Oxoglutarate <=> 3-(Imidazol-4-yl)-2-oxopropyl phosphate + L-Glutamate (R03243, EC 2.6.1.9). Catalysed by histidinol-phosphate aminotransferase: AXH82_00480, AXH82_01130, AXH82_05890.
8) L-Histidinol phosphate => L-Histidinol. L-Histidinol phosphate + H2O <=> L-Histidinol + Orthophosphate (R03013, EC 3.1.3.15). Catalysed by histidinol-phosphatase: AXH82_13705.
9) L-Histidinol => L-Histidinal. L-Histidinol + NAD+ <=> L-Histidinal + NADH + H+ (R03012, EC 1.1.1.23). Catalysed by histidinol dehydrogenase: AXH82_05600, AXH82_16725.
10) L-Histidinal => L-Histidine. L-Histidinal + H2O + NAD+ <=> L-Histidine + NADH + H+ (R01163, EC 1.1.1.23). Catalysed by histidinol dehydrogenase: AXH82_05600, AXH82_16725.

Reaction sequence 5 (genes listed for only part of it)
1) Phosphoenolpyruvate + D-Erythrose 4-phosphate => 2-Dehydro-3-deoxy-D-arabino-heptonate 7-phosphate. Phosphoenolpyruvate + D-Erythrose 4-phosphate + H2O <=> 2-Dehydro-3-deoxy-D-arabino-heptonate 7-phosphate + Orthophosphate (R01826, EC 2.5.1.54). Catalysed by 3-deoxy-7-phosphoheptulonate synthase: AXH82_16870.
2) 2-Dehydro-3-deoxy-D-arabino-heptonate 7-phosphate => 3-Dehydroquinate. 2-Dehydro-3-deoxy-D-arabino-heptonate 7-phosphate <=> 3-Dehydroquinate + Orthophosphate (R03083, EC 4.2.3.4). Catalysed by 3-dehydroquinate synthase: AXH82_15040.
3) 3-Dehydroquinate => 3-Dehydroshikimate. 3-Dehydroquinate <=> 3-Dehydroshikimate + H2O (R03084, EC 4.2.1.10). Catalysed by 3-dehydroquinate dehydratase II: AXH82_15030.
4) 3-Dehydroshikimate => Shikimate. Reaction R02413. No gene is listed for this step.
5) Shikimate => Shikimate 3-phosphate. ATP + Shikimate <=> ADP + Shikimate 3-phosphate (R02412, EC 2.7.1.71). Catalysed by shikimate kinase: AXH82_15045.
6) Shikimate 3-phosphate => 5-O-(1-Carboxyvinyl)-3-phosphoshikimate. Phosphoenolpyruvate + Shikimate 3-phosphate <=> Orthophosphate + 5-O-(1-Carboxyvinyl)-3-phosphoshikimate (R03460, EC 2.5.1.19). Catalysed by 3-phosphoshikimate 1-carboxyvinyltransferase: AXH82_12740.
7) 5-O-(1-Carboxyvinyl)-3-phosphoshikimate => Chorismate. 5-O-(1-Carboxyvinyl)-3-phosphoshikimate <=> Chorismate + Orthophosphate (R01714, EC 4.2.3.5). Catalysed by chorismate synthase: AXH82_15050.

Reaction sequence 6
1) Glycerone phosphate <=> D-Glyceraldehyde 3-phosphate. D-Glyceraldehyde 3-phosphate <=> Glycerone phosphate (R01015, EC 5.3.1.1). Catalysed by triosephosphate isomerase (TIM): AXH82_16485.
2) D-Glyceraldehyde 3-phosphate <=> 3-Phospho-D-glyceroyl phosphate. D-Glyceraldehyde 3-phosphate + Orthophosphate + NAD+ <=> 3-Phospho-D-glyceroyl phosphate + NADH + H+ (R01061, EC 1.2.1.12). Catalysed by glyceraldehyde 3-phosphate dehydrogenase (phosphorylating): AXH82_11565, AXH82_16495.
3) 3-Phospho-D-glyceroyl phosphate <=> 3-Phospho-D-glycerate. ATP + 3-Phospho-D-glycerate <=> ADP + 3-Phospho-D-glyceroyl phosphate (R01512, EC 2.7.2.3). Catalysed by phosphoglycerate kinase: pgk (AXH82_16490).
4) 3-Phospho-D-glycerate <=> 2-Phospho-D-glycerate. 2-Phospho-D-glycerate <=> 3-Phospho-D-glycerate (R01518, EC 5.4.2.11). Catalysed by 2,3-bisphosphoglycerate-dependent phosphoglycerate mutase: AXH82_01650.
5) 2-Phospho-D-glycerate <=> Phosphoenolpyruvate. 2-Phospho-D-glycerate <=> Phosphoenolpyruvate + H2O (R00658, EC 4.2.1.11). Catalysed by enolase 1/2/3: eno (AXH82_11735).
6) Phosphoenolpyruvate => Pyruvate. ATP + Pyruvate <=> ADP + Phosphoenolpyruvate (R00200, EC 2.7.1.40). Catalysed by pyruvate kinase: AXH82_14870.

Reaction sequence 7
1) L-Glutamate => N-Acetyl-L-glutamate. Acetyl-CoA + L-Glutamate <=> CoA + N-Acetyl-L-glutamate (R00259, EC 2.3.1.1). Catalysed by amino-acid N-acetyltransferase: AXH82_03955; glutamate N-acetyltransferase / amino-acid N-acetyltransferase: AXH82_00360.
2) N-Acetyl-L-glutamate => N-Acetyl-L-glutamate 5-phosphate. ATP + N-Acetyl-L-glutamate <=> ADP + N-Acetyl-L-glutamate 5-phosphate (R02649, EC 2.7.2.8). Catalysed by acetylglutamate kinase: AXH82_00355.
3) N-Acetyl-L-glutamate 5-phosphate => N-Acetyl-L-glutamate 5-semialdehyde. N-Acetyl-L-glutamate 5-semialdehyde + Orthophosphate + NADP+ <=> N-Acetyl-L-glutamate 5-phosphate + NADPH + H+ (R03443, EC 1.2.1.38). Catalysed by N-acetyl-gamma-glutamyl-phosphate reductase: AXH82_00365.
4) N-Acetyl-L-glutamate 5-semialdehyde => N-Acetylornithine. N-Acetylornithine + 2-Oxoglutarate <=> N-Acetyl-L-glutamate 5-semialdehyde + L-Glutamate (R02283, EC 2.6.1.11). Catalysed by acetylornithine/N-succinyldiaminopimelate aminotransferase: AXH82_00350.
5) N-Acetylornithine => L-Ornithine. N-Acetylornithine + L-Glutamate <=> L-Ornithine + N-Acetyl-L-glutamate (R02282, EC 2.3.1.35). Catalysed by glutamate N-acetyltransferase / amino-acid N-acetyltransferase: AXH82_00360.

Reaction sequence 8
1) D-Fructose 6-phosphate + D-Glyceraldehyde 3-phosphate <=> D-Erythrose 4-phosphate + D-Xylulose 5-phosphate (R01067, EC 2.2.1.1). Catalysed by transketolase: AXH82_15825.
2) D-Erythrose 4-phosphate + D-Fructose 6-phosphate <=> Sedoheptulose 7-phosphate + D-Glyceraldehyde 3-phosphate. Sedoheptulose 7-phosphate + D-Glyceraldehyde 3-phosphate <=> D-Erythrose 4-phosphate + D-Fructose 6-phosphate (R08575, EC 2.2.1.2). Catalysed by transaldolase: AXH82_04530, AXH82_15830.
3) Sedoheptulose 7-phosphate + D-Glyceraldehyde 3-phosphate <=> D-Ribose 5-phosphate + D-Xylulose 5-phosphate (R01641, EC 2.2.1.1). Catalysed by transketolase: AXH82_15825.
4) D-Xylulose 5-phosphate <=> D-Ribulose 5-phosphate. D-Ribulose 5-phosphate <=> D-Xylulose 5-phosphate (R01529, EC 5.1.3.1). Catalysed by ribulose-phosphate 3-epimerase: AXH82_05735, AXH82_14935.
5) D-Ribulose 5-phosphate <=> D-Ribose 5-phosphate. D-Ribose 5-phosphate <=> D-Ribulose 5-phosphate (R01056, EC 5.3.1.6). Catalysed by ribose 5-phosphate isomerase B: AXH82_14495.

Reaction sequence 9
1) 3-Phospho-D-glycerate <=> 3-Phosphonooxypyruvate. 3-Phospho-D-glycerate + NAD+ <=> 3-Phosphonooxypyruvate + NADH + H+ (R01513, EC 1.1.1.95). Catalysed by D-3-phosphoglycerate dehydrogenase / 2-oxoglutarate reductase: AXH82_04450, AXH82_07855, AXH82_08920, AXH82_13875.
2) 3-Phosphonooxypyruvate <=> O-Phospho-L-serine. O-Phospho-L-serine + 2-Oxoglutarate <=> 3-Phosphonooxypyruvate + L-Glutamate (R04173, EC 2.6.1.52). Catalysed by phosphoserine aminotransferase: AXH82_01470.
3) O-Phospho-L-serine => L-Serine. O-Phospho-L-serine + H2O <=> L-Serine + Orthophosphate (R00582, EC 3.1.3.3). Catalysed by phosphoserine phosphatase: AXH82_15695.

Reaction sequence 10
1) Oxaloacetate + Acetyl-CoA => Citrate. Citrate + CoA <=> Acetyl-CoA + H2O + Oxaloacetate (R00351, EC 2.3.3.1, 2.3.3.5). Catalysed by citrate synthase: AXH82_12185; 2-methylcitrate synthase: AXH82_04320.
2) Citrate => Isocitrate. Citrate <=> cis-Aconitate + H2O (R01325, EC 4.2.1.3). Catalysed by aconitate hydratase: acnA (AXH82_15365). Then: Isocitrate <=> cis-Aconitate + H2O (R01900, EC 4.2.1.3). Catalysed by aconitate hydratase: acnA. Alternatively: Citrate <=> Isocitrate (R01324, EC 4.2.1.3). Catalysed by aconitate hydratase: acnA.
3) Isocitrate => 2-Oxoglutarate. Isocitrate + NADP+ <=> Oxalosuccinate + NADPH + H+ (R01899, EC 1.1.1.42). Catalysed by isocitrate dehydrogenase: AXH82_11045. Then: Oxalosuccinate <=> 2-Oxoglutarate + CO2 (R00268, EC 1.1.1.42). Catalysed by isocitrate dehydrogenase: AXH82_11045. Alternatively: Isocitrate + NADP+ <=> 2-Oxoglutarate + CO2 + NADPH + H+ (R00267, EC 1.1.1.42). Catalysed by isocitrate dehydrogenase: AXH82_11045.

Reaction sequence 11
1) L-Glutamate => L-Glutamyl 5-phosphate. ATP + L-Glutamate <=> ADP + L-Glutamyl 5-phosphate (R00239, EC 2.7.2.11). Catalysed by glutamate 5-kinase: AXH82_16200.
2) L-Glutamyl 5-phosphate => L-Glutamate 5-semialdehyde. L-Glutamate 5-semialdehyde + Orthophosphate + NADP+ <=> L-Glutamyl 5-phosphate + NADPH + H+ (R03313, EC 1.2.1.41). Catalysed by glutamate-5-semialdehyde dehydrogenase: AXH82_16195.
3) L-Glutamate 5-semialdehyde => (S)-1-Pyrroline-5-carboxylate. L-Glutamate 5-semialdehyde <=> (S)-1-Pyrroline-5-carboxylate + H2O (R03314). Non-enzymatic.
4) (S)-1-Pyrroline-5-carboxylate => L-Proline. L-Proline + NADP+ <=> (S)-1-Pyrroline-5-carboxylate + NADPH + H+ (R01251, EC 1.5.1.2). Catalysed by pyrroline-5-carboxylate reductase: AXH82_10005.

Reaction sequence 12
1) Carbamoyl phosphate + L-Ornithine => L-Citrulline. Carbamoyl phosphate + L-Ornithine <=> Orthophosphate + L-Citrulline (R01398, EC 2.1.3.3). Catalysed by ornithine carbamoyltransferase: AXH82_00345, AXH82_14760.
2) L-Citrulline + L-Aspartate => N-(L-Arginino)succinate. ATP + L-Citrulline + L-Aspartate <=> AMP + Diphosphate + N-(L-Arginino)succinate (R01954, EC 6.3.4.5). Catalysed by argininosuccinate synthase: AXH82_07105.
3) N-(L-Arginino)succinate => L-Arginine + Fumarate. N-(L-Arginino)succinate <=> Fumarate + L-Arginine (R01086, EC 4.3.2.1). Catalysed by argininosuccinate lyase: AXH82_00340.

Reaction sequence 13
1) L-Serine => O-Acetyl-L-serine. L-Serine + Acetyl-CoA <=> O-Acetyl-L-serine + CoA (R00586, EC 2.3.1.30). Catalysed by serine O-acetyltransferase: AXH82_13140.
2) O-Acetyl-L-serine + Hydrogen sulfide => L-Cysteine. O-Acetyl-L-serine + Hydrogen sulfide <=> L-Cysteine + Acetate (R00897, EC 2.5.1.47). Catalysed by cysteine synthase: AXH82_04550, AXH82_13145.

Reaction sequence 14 (genes listed for only part of it)
1) Chorismate => Anthranilate. Reaction R00985 or R00986. No gene is listed for this step.
2) Anthranilate => N-(5-Phospho-D-ribosyl)anthranilate. N-(5-Phospho-D-ribosyl)anthranilate + Diphosphate <=> Anthranilate + 5-Phospho-alpha-D-ribose 1-diphosphate (R01073, EC 2.4.2.18). Catalysed by anthranilate phosphoribosyltransferase: AXH82_16645.
3) N-(5-Phospho-D-ribosyl)anthranilate <=> 1-(2-Carboxyphenylamino)-1-deoxy-D-ribulose 5-phosphate (R03509, EC 5.3.1.24). Catalysed by phosphoribosyl isomerase A: AXH82_00465.
4) 1-(2-Carboxyphenylamino)-1-deoxy-D-ribulose 5-phosphate => Indoleglycerol phosphate. 1-(2-Carboxyphenylamino)-1-deoxy-D-ribulose 5-phosphate <=> Indoleglycerol phosphate + CO2 + H2O (R03508, EC 4.1.1.48). Catalysed by indole-3-glycerol phosphate synthase: AXH82_14900.
5) Indoleglycerol phosphate => L-Tryptophan. L-Serine + Indoleglycerol phosphate <=> L-Tryptophan + D-Glyceraldehyde 3-phosphate + H2O (R02722, EC 4.2.1.20). Catalysed by tryptophan synthase alpha chain: AXH82_14890; tryptophan synthase beta chain: AXH82_14895.

Reaction sequence 15
1) Chorismate <=> Prephenate (R01715, EC 5.4.99.5). Catalysed by chorismate mutase: AXH82_07450.
2) Prephenate => Phenylpyruvate. Prephenate <=> Phenylpyruvate + H2O + CO2 (R01373, EC 4.2.1.51). Catalysed by prephenate dehydratase: AXH82_04030.
3) Phenylpyruvate => L-Phenylalanine. L-Phenylalanine + 2-Oxoglutarate <=> Phenylpyruvate + L-Glutamate (R00694, EC 2.6.1.1, 2.6.1.9). Catalysed by aspartate aminotransferase: AXH82_02745; histidinol-phosphate aminotransferase: AXH82_00480, AXH82_01130, AXH82_05890.

Reaction sequence 16
1) Chorismate => Prephenate. Reaction R01715 (AXH82_07450), as in step 1 of reaction sequence 15.
2) Prephenate => 3-(4-Hydroxyphenyl)pyruvate. Prephenate + NAD+ <=> 3-(4-Hydroxyphenyl)pyruvate + CO2 + NADH + H+ (R01728, EC 1.3.1.12). Catalysed by prephenate dehydrogenase: AXH82_00215.
3) 3-(4-Hydroxyphenyl)pyruvate => L-Tyrosine. L-Tyrosine + 2-Oxoglutarate <=> 3-(4-Hydroxyphenyl)pyruvate + L-Glutamate (R00734, EC 2.6.1.1, 2.6.1.9). Catalysed by aspartate aminotransferase: AXH82_02745; histidinol-phosphate aminotransferase: AXH82_00480, AXH82_01130, AXH82_05890.

Reaction sequence 17 (genes listed for only part of it)
1) Pyruvate => (R)-2-Methylmalate. Reaction R07399. No gene is listed for this step.
2) (R)-2-Methylmalate => 2-Methylmaleate. (R)-2-Methylmalate <=> 2-Methylmaleate + H2O (R03896, EC 4.2.1.35). Catalysed by 3-isopropylmalate/(R)-2-methylmalate dehydratase large subunit: AXH82_14010; 3-isopropylmalate/(R)-2-methylmalate dehydratase small subunit: AXH82_14015.
3) 2-Methylmaleate => D-erythro-3-Methylmalate. 2-Methylmaleate + H2O <=> D-erythro-3-Methylmalate (R03898, EC 4.2.1.35). Catalysed by 3-isopropylmalate/(R)-2-methylmalate dehydratase large subunit: AXH82_14010; 3-isopropylmalate/(R)-2-methylmalate dehydratase small subunit: AXH82_14015.
4) D-erythro-3-Methylmalate => 2-Oxobutanoate. 2-Oxobutanoate + CO2 + NADH + H+ <=> D-erythro-3-Methylmalate + NAD+ (R00994, EC 1.1.1.85). Catalysed by 3-isopropylmalate dehydrogenase: AXH82_13890.

Reaction sequence 18 (genes listed for only part of it)
1) D-Ribulose 5-phosphate + Formaldehyde <=> D-arabino-Hex-3-ulose 6-phosphate. Reaction R05338. No gene is listed for this step.
2) D-arabino-Hex-3-ulose 6-phosphate <=> D-Fructose 6-phosphate. Reaction R05339. No gene is listed for this step.
3) D-Fructose 6-phosphate <=> D-Fructose 1,6-bisphosphate. ATP + D-Fructose 6-phosphate <=> ADP + D-Fructose 1,6-bisphosphate (R00756, EC 2.7.1.11). Catalysed by ATP-dependent phosphofructokinase / diphosphate-dependent phosphofructokinase: AXH82_13380.
4) D-Fructose 1,6-bisphosphate <=> D-Glyceraldehyde 3-phosphate. D-Fructose 1,6-bisphosphate <=> Glycerone phosphate + D-Glyceraldehyde 3-phosphate (R01068, EC 4.1.2.13). Catalysed by fructose-bisphosphate aldolase, class II: AXH82_07510, AXH82_11890.

Further reactions
L-Threonine => 2-Oxobutanoate. L-Threonine <=> 2-Oxobutanoate + Ammonia (R00996, EC 4.3.1.19). Catalysed by threonine dehydratase: AXH82_11805.
L-Methionine => S-Adenosyl-L-methionine. Orthophosphate + Diphosphate + S-Adenosyl-L-methionine <=> ATP + L-Methionine + H2O (R00177, EC 2.5.1.6). Catalysed by S-adenosylmethionine synthetase: AXH82_14955.
S-Adenosyl-L-homocysteine => S-Ribosyl-L-homocysteine. S-Adenosyl-L-homocysteine + H2O <=> S-Ribosyl-L-homocysteine + Adenine (R00194, EC 3.2.2.9). Catalysed by adenosylhomocysteine nucleosidase: AXH82_09970.
L-Arginine => L-Ornithine + Urea. L-Arginine + H2O <=> L-Ornithine + Urea (R00551, EC 3.5.3.1). Catalysed by arginase: AXH82_09830, AXH82_12885, AXH82_14805.
O-Phospho-L-homoserine => L-Threonine. O-Phospho-L-homoserine + H2O <=> L-Threonine + Orthophosphate (R01466, EC 4.2.3.1). Catalysed by threonine synthase: AXH82_09850.
L-Arogenate => L-Phenylalanine. L-Arogenate <=> L-Phenylalanine + H2O + CO2 (R00691, EC 4.2.1.51). Catalysed by prephenate dehydratase: AXH82_04030.
L-Serine + L-Homocysteine => L-Cystathionine. L-Serine + L-Homocysteine <=> L-Cystathionine + H2O (R01290, EC 4.2.1.22). Catalysed by cystathionine beta-synthase: AXH82_02515.
D-Ribose 5-phosphate => 5-Phospho-alpha-D-ribose 1-diphosphate. ATP + D-Ribose 5-phosphate <=> AMP + 5-Phospho-alpha-D-ribose 1-diphosphate (R01049, EC 2.7.6.1). Catalysed by ribose-phosphate pyrophosphokinase: AXH82_00945.
Pyruvate => Oxaloacetate. ATP + Pyruvate + HCO3- <=> ADP + Orthophosphate + Oxaloacetate (R00344, EC 6.4.1.1). Catalysed by pyruvate carboxylase: AXH82_16895.
3-Methyl-2-oxobutanoic acid => alpha-Isopropylmalate. alpha-Isopropylmalate + CoA <=> Acetyl-CoA + 3-Methyl-2-oxobutanoic acid + H2O (R01213, EC 2.3.3.13). Catalysed by 2-isopropylmalate synthase: AXH82_10530, AXH82_15955.
alpha-Isopropylmalate => (2R,3S)-3-Isopropylmalate. (2R,3S)-3-Isopropylmalate <=> alpha-Isopropylmalate (R10170, EC 4.2.1.33). Catalysed by 3-isopropylmalate/(R)-2-methylmalate dehydratase large subunit: AXH82_14010; 3-isopropylmalate/(R)-2-methylmalate dehydratase small subunit: AXH82_14015.
(2R,3S)-3-Isopropylmalate => 4-Methyl-2-oxopentanoate. (2R,3S)-3-Isopropylmalate + NAD+ <=> 4-Methyl-2-oxopentanoate + CO2 + NADH + H+ (R10052, EC 1.1.1.85). Catalysed by 3-isopropylmalate dehydrogenase: AXH82_13890.
L-Aspartate <=> Oxaloacetate. L-Aspartate + 2-Oxoglutarate <=> Oxaloacetate + L-Glutamate (R00355, EC 2.6.1.1). Catalysed by aspartate aminotransferase: AXH82_02745.
L-Glutamate => L-Glutamine. ATP + L-Glutamate + Ammonia <=> ADP + Orthophosphate + L-Glutamine (R00253, EC 6.3.1.2). Catalysed by glutamine synthetase: AXH82_15490, AXH82_15545.
L-Glutamine => L-Glutamate. 2 L-Glutamate + NADP+ <=> L-Glutamine + 2-Oxoglutarate + NADPH + H+ (R00114, EC 1.4.1.13). Catalysed by glutamate synthase (NADPH) large chain: AXH82_14880; glutamate synthase (NADPH) small chain: gltD (AXH82_14875).
L-Threonine <=> Glycine. L-Threonine <=> Glycine + Acetaldehyde (R00751, EC 4.1.2.48). Catalysed by threonine aldolase: AXH82_03210.
Glycine <=> L-Serine. 5,10-Methylenetetrahydrofolate + Glycine + H2O <=> Tetrahydrofolate + L-Serine (R00945, EC 2.1.2.1). Catalysed by glycine hydroxymethyltransferase: AXH82_11115.
L-Serine => Pyruvate. L-Serine <=> Pyruvate + Ammonia (R00220, EC 4.3.1.17, 4.3.1.19). Catalysed by L-serine dehydratase: AXH82_09655; threonine dehydratase: AXH82_11805.
2-Oxoglutarate <=> L-Glutamate. L-Alanine + 2-Oxoglutarate <=> Pyruvate + L-Glutamate (R00258, EC 2.6.1.2). Catalysed by alanine-synthesizing transaminase: AXH82_03550, AXH82_12685.
(S)-1-Pyrroline-5-carboxylate => L-Proline. L-Proline + NAD+ <=> (S)-1-Pyrroline-5-carboxylate + NADH + H+ (R01248, EC 1.5.1.2). Catalysed by pyrroline-5-carboxylate reductase: AXH82_10005.
O-Phospho-L-serine => L-Cysteine. O-Phospho-L-serine + Hydrogen sulfide <=> L-Cysteine + Orthophosphate (R07274, EC 2.5.1.47). Catalysed by cysteine synthase: AXH82_04550, AXH82_13145.
L-Histidinol => L-Histidine. L-Histidinol + 2 NAD+ + H2O <=> L-Histidine + 2 NADH + 2 H+ (R01158, EC 1.1.1.23). Catalysed by histidinol dehydrogenase: AXH82_05600, AXH82_16725.
L-Leucine <=> 4-Methyl-2-oxopentanoate. L-Leucine + 2-Oxoglutarate <=> 4-Methyl-2-oxopentanoate + L-Glutamate (R01090, EC 2.6.1.42). Catalysed by branched-chain amino acid aminotransferase: AXH82_13895.

Name of this pathway: Biosynthesis of amino acids - Microbacterium sp. PAMC 28756
KEGG pathway mip01230
Class: Pathway map

This map presents a modular architecture of the biosynthesis pathways of twenty amino acids, which may be viewed as consisting of the core part and its extensions. The core part is the KEGG module for conversion of three-carbon compounds from glyceraldehyde-3P to pyruvate, together with the pathways around serine and glycine. This KEGG module is the most conserved one in the KEGG MODULE database and is found in almost all the completely sequenced genomes. The extensions are the pathways containing the reaction modules RM001, RM033, RM032, and RM002 for biosynthesis of branched-chain amino acids (left) and basic amino acids (bottom), and the pathways for biosynthesis of histidine and aromatic amino acids (top right). It is interesting to note that the so-called essential amino acids that cannot be synthesized in human and other organisms generally appear in these extensions. Furthermore, the bottom extension of basic amino acids appears to be most divergent containing multiple pathways for lysine biosynthesis and multiple gene sets for arginine biosynthesis.

Modules complete in this genome
Valine/isoleucine biosynthesis, pyruvate => valine / 2-oxobutanoate => isoleucine (M00019)
Serine biosynthesis, glycerate-3P => serine (M00020)
Cysteine biosynthesis, serine => cysteine (M00021)
Shikimate pathway, phosphoenolpyruvate + erythrose-4P => chorismate (M00022)
Histidine biosynthesis, PRPP => histidine (M00026)
Ornithine biosynthesis, glutamate => ornithine (M00028)
Citrate cycle, first carbon oxidation, oxaloacetate => 2-oxoglutarate (M00010)
Glycolysis, core module involving three-carbon compounds (M00002)
PRPP biosynthesis, ribose-5P => PRPP (M00005)
Pentose phosphate pathway, non-oxidative phase, fructose-6P => ribose-5P (M00007)
Proline biosynthesis, glutamate => proline (M00015)
Lysine biosynthesis, succinyl-DAP pathway, aspartate => lysine (M00016)
Methionine biosynthesis, aspartate => homoserine => methionine (M00017)
Threonine biosynthesis, aspartate => homoserine => threonine (M00018)
Isoleucine biosynthesis, threonine => 2-oxobutanoate => isoleucine (M00570)
Leucine biosynthesis, 2-oxoisovalerate => 2-oxoisocaproate (M00432)
Arginine biosynthesis, ornithine => arginine (M00844)
